A KEGG organism pathway
Organism: Rhizobium sp. ACO-34A (Prokaryotes > Bacteria > Alphaproteobacteria > Rhizobium)
Derived from the reference map by orthology, which does not show that the pathway is active here.
Only part of this genome's gene assignments is listed here.

Reactions:
  L-Asparaginyl-tRNA(Asn) => L-Aspartyl-tRNA(Asn). L-Asparaginyl-tRNA(Asn) + L-Glutamate + Orthophosphate + ADP <=> L-Aspartyl-tRNA(Asn) + L-Glutamine + ATP + H2O (R04212, EC 6.3.5.6). Catalysed by aspartyl-tRNA(Asn)/glutamyl-tRNA(Gln) amidotransferase subunit A: ACO34A_27895; aspartyl-tRNA(Asn)/glutamyl-tRNA(Gln) amidotransferase subunit B: gatB (ACO34A_09330).
  Glutaminyl-tRNA => L-Glutamyl-tRNA(Gln). Glutaminyl-tRNA + L-Glutamate + Orthophosphate + ADP <=> L-Glutamyl-tRNA(Gln) + L-Glutamine + ATP + H2O (R03905, EC 6.3.5.7). Catalysed by aspartyl-tRNA(Asn)/glutamyl-tRNA(Gln) amidotransferase subunit A: ACO34A_27895; aspartyl-tRNA(Asn)/glutamyl-tRNA(Gln) amidotransferase subunit B: gatB.

Other genes on the map:
  ACO34A_15555: tRNA-Arg [K14219]
  ACO34A_09055: tRNA-Asp [K14221]
  ACO34A_04750: tRNA-His [K14226]

Name of this pathway: Aminoacyl-tRNA biosynthesis - Rhizobium sp. ACO-34A
KEGG pathway rhia00970
Class: Genetic Information Processing > Translation
